Starch and sucrose metabolism in Pseudomonas fluorescens
Subsystem of Pseudomonas_fluorescens_SBW25_SEED_model (auz107/DS_Lab), a genome-scale metabolic model of Pseudomonas fluorescens. It holds 7 reactions and 5 genes.
The model file names no subsystems; reactions are grouped by the subsystem or pathway that their identifiers have in BiGG, VMH, KEGG or MetaCyc, so a group may be only a fragment of its pathway.

1. Maltose alpha-D-glucosylmutase (rxn01134_c0), EC 5.4.99.16
   Maltose ⇌ TRHL  (cytosol_0)
   Genes: kb|g.392.peg.2840

2. Amylomaltase (maltotriose) (rxn08126_c0), EC 2.4.1.25
   Amylotriose + Maltose ⇌ Maltotetraose + D-Glucose  (cytosol_0)
   Genes: kb|g.392.peg.2391

3. alpha,alpha-Trehalose-6-phosphate phosphoglucohydrolase (rxn00606_c0), EC 3.2.1.93
   Trehalose 6-phosphate + H2O ⇌ D-glucose-6-phosphate + D-Glucose  (cytosol_0)
   Genes: kb|g.392.peg.4865

4. Amylomaltase (maltotetraose) (rxn08127_c0), EC 2.4.1.25
   Maltotetraose + Maltose ⇌ D-Glucose + Maltopentaose  (cytosol_0)
   Genes: kb|g.392.peg.2391

5. Amylomaltase (maltopentaose) (rxn08128_c0), EC 2.4.1.25
   Maltose + Maltopentaose ⇌ D-Glucose + Maltohexaose  (cytosol_0)
   Genes: kb|g.392.peg.2391

6. 1,4-beta-D-Glucan glucohydrolase (rxn00222_c0), EC 3.2.1.21
   CELB + H2O → 2 D-Glucose  (cytosol_0)
   Genes: kb|g.392.peg.3155

7. beta-D-Glucoside glucohydrolase (rxn00020_c0), EC 3.2.1.21
   CELB + H2O → 2 beta-D-Glucose  (cytosol_0)
   Genes: kb|g.392.peg.3155 or kb|g.392.peg.322

Genes: kb|g.392.peg.2840, kb|g.392.peg.2391, kb|g.392.peg.3155, kb|g.392.peg.322, kb|g.392.peg.4865